D-Arginine and D-ornithine metabolism in an organism or community that the file does not name
Subsystem of model_Cauris2020 (icakin/Candidas), a genome-scale metabolic model of an organism or community that the file does not name. It holds 4 reactions and 4 genes.

reaction | equation | compartment | EC | gene rule | PMID
D-Arginine + H2O + Oxygen <=> 5-Guanidino-2-oxopentanoate + Ammonia + Hydrogen peroxide | C00007_Oxygen + C00792_D-Arginine + C00001 ⇌ C03771_5-Guanidino-2-oxopentanoate + C00014_Ammonia + C00027_Hydrogen peroxide | peroxisome | 1.4.3.3 | XP_025341810.1 or XP_025342276.1 or XP_025343797.1 or XP_025344644.1 | -
D-Ornithine + H2O + Oxygen <=> 5-Amino-2-oxopentanoic acid + Ammonia + Hydrogen peroxide | C00007_Oxygen + C00001 + C00515_D-Ornithine ⇌ C00014_Ammonia + C01110_5-Amino-2-oxopentanoic acid + C00027_Hydrogen peroxide | peroxisome | 1.4.3.3 | XP_025341810.1 or XP_025342276.1 or XP_025343797.1 or XP_025344644.1 | -
D-Ornithine + H2O + Oxygen <=> 5-Amino-2-oxopentanoic acid + Ammonia + Hydrogen peroxide | C00007_Oxygen + C00515_D-Ornithine + C00001 ⇌ C00014_Ammonia + C00027_Hydrogen peroxide + C01110_5-Amino-2-oxopentanoic acid | cytoplasmic | 1.4.3.3 | XP_025341810.1 or XP_025342276.1 or XP_025343797.1 or XP_025344644.1 | -
D-Arginine + H2O + Oxygen <=> 5-Guanidino-2-oxopentanoate + Ammonia + Hydrogen peroxide | C00007_Oxygen + C00792_D-Arginine + C00001 ⇌ C00014_Ammonia + C00027_Hydrogen peroxide + C03771_5-Guanidino-2-oxopentanoate | cytoplasmic | 1.4.3.3 | XP_025341810.1 or XP_025342276.1 or XP_025343797.1 or XP_025344644.1 | -